# Cardiolipin Biosynthesis CL(11:0/i-15:0/i-17:0/22:0) (SMP0188097)

Organism: Homo sapiens
Category: Metabolite Pathway / Metabolic

## Description
Cardiolipin (CL) is an important component of the inner mitochondrial membrane where it constitutes about 20% of the total lipid composition. It is essential for the optimal function of numerous enzymes that are involved in mitochondrial energy metabolism (Wikipedia). Cardiolipin biosynthesis occurs mainly in the mitochondria, but there also exists an alternative synthesis route for CDP-diacylglycerol that takes place in the endoplasmic reticulum. This second route may supplement this pathway. All membrane-localized enzymes are coloured dark green in the image. First, dihydroxyacetone phosphate (or glycerone phosphate) from glycolysis is used by the cytosolic enzyme glycerol-3-phosphate dehydrogenase [NAD(+)] to synthesize sn-glycerol 3-phosphate. Second, the mitochondrial outer membrane enzyme glycerol-3-phosphate acyltransferase esterifies an acyl-group to the sn-1 position of sn-glycerol 3-phosphate to form 1-acyl-sn-glycerol 3-phosphate (lysophosphatidic acid or LPA). Third, the enzyme 1-acyl-sn-glycerol-3-phosphate acyltransferase converts LPA into phosphatidic acid (PA or 1,2-diacyl-sn-glycerol 3-phosphate) by esterifying an acyl-group to the sn-2 position of the glycerol backbone. PA is then transferred to the inner mitochondrial membrane to continue cardiolipin synthesis. Fourth, magnesium-dependent phosphatidate cytidylyltransferase catalyzes the conversion of PA into CDP-diacylglycerol. Fifth, CDP-diacylglycerol--glycerol-3-phosphate 3-phosphatidyltransferase synthesizes phosphatidylglycerophosphate (PGP). Sixth, phosphatidylglycerophosphatase and protein-tyrosine phosphatase dephosphorylates PGP to form phosphatidylglycerol (PG). Last, cardiolipin synthase catalyzes the synthesis of cardiolipin by transferring a phosphatidyl group from a second CDP-diacylglycerol to PG. It requires a divalent metal cation cofactor.

## Proteins
Glycerol-3-phosphate dehydrogenase [NAD(+)], cytoplasmic (GPD1, P21695); 1-Acyl-sn-glycerol-3-phosphate acyltransferase epsilon (AGPAT5, Q9NUQ2); Phosphatidate cytidylyltransferase 2 (CDS2, O95674); CDP-diacylglycerol--glycerol-3-phosphate 3-phosphatidyltransferase, mitochondrial (PGS1, Q32NB8); Phosphatidylglycerophosphatase and protein-tyrosine phosphatase 1 (PTPMT1, Q8WUK0); Glycerol-3-phosphate acyltransferase

## Genes in the diagram
GPAM

## Metabolites
Coenzyme A; Cytidine monophosphate; Cytidine triphosphate; Dihydroxyacetone phosphate; Glycerol 3-phosphate; Hydrogen Ion; Isopentadecanoyl-CoA; NAD; NADH; PG(16:0/16:0); Phosphate; Pyrophosphate; Undecanoyl-CoA; Water

## Reactions among these elements
1. Dihydroxyacetone phosphate + NADH => Glycerol 3-phosphate + NAD; enzyme: Glycerol-3-phosphate dehydrogenase [NAD(+)], cytoplasmic (GPD1)

## References
PMID 16678169, PMID 21173190, PMID 22409430, PMID 16460752, PMID 24549054, PMID 7772607, PMID 14702039, PMID 17974005